A KEGG organism pathway
Organism: Streptococcus pyogenes SSI-1 (serotype M3) (Prokaryotes > Bacteria > Bacilli > Streptococcus)
Genes are placed on KEGG's reference pathway by orthology. The organism may not use every step.

Reactions:
  L-Tyrosine => L-Tyrosyl-tRNA(Tyr). ATP + L-Tyrosine + tRNA(Tyr) <=> AMP + Diphosphate + L-Tyrosyl-tRNA(Tyr) (R02918, EC 6.1.1.1). Catalysed by tyrosyl-tRNA synthetase: SPs0074.
  L-Alanine => L-Alanyl-tRNA. ATP + L-Alanine + tRNA(Ala) <=> AMP + Diphosphate + L-Alanyl-tRNA (R03038, EC 6.1.1.7). Catalysed by alanyl-tRNA synthetase: SPs0805.
  L-Arginine => L-Arginyl-tRNA(Arg). ATP + L-Arginine + tRNA(Arg) <=> AMP + Diphosphate + L-Arginyl-tRNA(Arg) (R03646, EC 6.1.1.19). Catalysed by arginyl-tRNA synthetase: SPs1807.
  L-Asparagine => L-Asparaginyl-tRNA(Asn). ATP + L-Asparagine + tRNA(Asn) <=> AMP + Diphosphate + L-Asparaginyl-tRNA(Asn) (R03648, EC 6.1.1.22). Catalysed by asparaginyl-tRNA synthetase: SPs1394.
  L-Asparaginyl-tRNA(Asn) => L-Aspartyl-tRNA(Asn). L-Asparaginyl-tRNA(Asn) + L-Glutamate + Orthophosphate + ADP <=> L-Aspartyl-tRNA(Asn) + L-Glutamine + ATP + H2O (R04212, EC 6.3.5.6). Catalysed by aspartyl-tRNA(Asn)/glutamyl-tRNA(Gln) amidotransferase subunit A: SPs0326; aspartyl-tRNA(Asn)/glutamyl-tRNA(Gln) amidotransferase subunit B: SPs0327; aspartyl-tRNA(Asn)/glutamyl-tRNA(Gln) amidotransferase subunit C: SPs0325.
  L-Cysteine => L-Cysteinyl-tRNA(Cys). ATP + L-Cysteine + tRNA(Cys) <=> AMP + Diphosphate + L-Cysteinyl-tRNA(Cys) (R03650, EC 6.1.1.16). Catalysed by cysteinyl-tRNA synthetase: SPs1673.
  L-Glutamate => L-Glutamyl-tRNA(Gln). ATP + L-Glutamate + tRNA(Gln) <=> AMP + Diphosphate + L-Glutamyl-tRNA(Gln) (R03651, EC 6.1.1.24). Catalysed by nondiscriminating glutamyl-tRNA synthetase: SPs0177.
  Glutaminyl-tRNA => L-Glutamyl-tRNA(Gln). Glutaminyl-tRNA + L-Glutamate + Orthophosphate + ADP <=> L-Glutamyl-tRNA(Gln) + L-Glutamine + ATP + H2O (R03905, EC 6.3.5.7). Catalysed by aspartyl-tRNA(Asn)/glutamyl-tRNA(Gln) amidotransferase subunit A: SPs0326; aspartyl-tRNA(Asn)/glutamyl-tRNA(Gln) amidotransferase subunit B: SPs0327; aspartyl-tRNA(Asn)/glutamyl-tRNA(Gln) amidotransferase subunit C: SPs0325.
  Glycine => Glycyl-tRNA(Gly). ATP + Glycine + tRNA(Gly) <=> AMP + Diphosphate + Glycyl-tRNA(Gly) (R03654, EC 6.1.1.14). Catalysed by glycyl-tRNA synthetase alpha chain: SPs0394; glycyl-tRNA synthetase beta chain: SPs0395.
  L-Histidine => L-Histidyl-tRNA(His). ATP + L-Histidine + tRNA(His) <=> AMP + Diphosphate + L-Histidyl-tRNA(His) (R03655, EC 6.1.1.21). Catalysed by histidyl-tRNA synthetase: SPs1813.
  L-Isoleucine => L-Isoleucyl-tRNA(Ile). ATP + L-Isoleucine + tRNA(Ile) <=> AMP + Diphosphate + L-Isoleucyl-tRNA(Ile) (R03656, EC 6.1.1.5). Catalysed by isoleucyl-tRNA synthetase: SPs0696.
  L-Leucine => L-Leucyl-tRNA. ATP + L-Leucine + tRNA(Leu) <=> AMP + Diphosphate + L-Leucyl-tRNA (R03657, EC 6.1.1.4). Catalysed by leucyl-tRNA synthetase: SPs0137.
  L-Lysine => L-Lysyl-tRNA. ATP + L-Lysine + tRNA(Lys) <=> AMP + Diphosphate + L-Lysyl-tRNA (R03658, EC 6.1.1.6). Catalysed by lysyl-tRNA synthetase, class II: SPs1435.
  L-Methionine => L-Methionyl-tRNA. ATP + L-Methionine + tRNA(Met) <=> AMP + Diphosphate + L-Methionyl-tRNA (R03659, EC 6.1.1.10). Catalysed by methionyl-tRNA synthetase: SPs1557.
  L-Methionyl-tRNA + 10-Formyltetrahydrofolate <=> Tetrahydrofolate + N-Formylmethionyl-tRNA (R03940, EC 2.1.2.9). Catalysed by methionyl-tRNA formyltransferase: SPs0490.
  L-Phenylalanine => L-Phenylalanyl-tRNA(Phe). ATP + L-Phenylalanine + tRNA(Phe) <=> AMP + Diphosphate + L-Phenylalanyl-tRNA(Phe) (R03660, EC 6.1.1.20). Catalysed by phenylalanyl-tRNA synthetase alpha chain: SPs1348; phenylalanyl-tRNA synthetase beta chain: SPs1347.
  L-Proline => L-Prolyl-tRNA(Pro). ATP + L-Proline + tRNA(Pro) <=> AMP + Diphosphate + L-Prolyl-tRNA(Pro) (R03661, EC 6.1.1.15). Catalysed by prolyl-tRNA synthetase: SPs1690.
  L-Serine => L-Seryl-tRNA(Ser). ATP + L-Serine + tRNA(Ser) <=> AMP + Diphosphate + L-Seryl-tRNA(Ser) (R03662, EC 6.1.1.11). Catalysed by seryl-tRNA synthetase: SPs0350.
  L-Threonine => L-Threonyl-tRNA(Thr). ATP + L-Threonine + tRNA(Thr) <=> AMP + Diphosphate + L-Threonyl-tRNA(Thr) (R03663, EC 6.1.1.3). Catalysed by threonyl-tRNA synthetase: SPs1488.
  L-Tryptophan => L-Tryptophanyl-tRNA(Trp). ATP + L-Tryptophan + tRNA(Trp) <=> AMP + Diphosphate + L-Tryptophanyl-tRNA(Trp) (R03664, EC 6.1.1.2). Catalysed by tryptophanyl-tRNA synthetase: SPs1854.
  L-Valine => L-Valyl-tRNA(Val). ATP + L-Valine + tRNA(Val) <=> AMP + Diphosphate + L-Valyl-tRNA(Val) (R03665, EC 6.1.1.9). Catalysed by valyl-tRNA synthetase: SPs0589.
  L-Aspartate => L-Aspartyl-tRNA(Asp). tRNA(Asp) + L-Aspartate + ATP <=> L-Aspartyl-tRNA(Asp) + Diphosphate + AMP (R05577, EC 6.1.1.12). Catalysed by aspartyl-tRNA synthetase: SPs1812.
  L-Glutamate => L-Glutamyl-tRNA(Glu). tRNA(Glu) + L-Glutamate + ATP <=> L-Glutamyl-tRNA(Glu) + Diphosphate + AMP (R05578, EC 6.1.1.24). Catalysed by nondiscriminating glutamyl-tRNA synthetase: SPs0177.
  L-Serine => L-Seryl-tRNA(Sec). ATP + L-Serine + tRNA(Sec) <=> AMP + Diphosphate + L-Seryl-tRNA(Sec) (R08218, EC 6.1.1.11). Catalysed by seryl-tRNA synthetase: SPs0350.

Other genes on the map:
  tRNA-Ala-1: tRNA-Ala [K14218]
  tRNA-Ala-2: tRNA-Ala [K14218]
  tRNA-Ala-3: tRNA-Ala [K14218]
  tRNA-Ala-4: tRNA-Ala [K14218]
  tRNA-Ala-5: tRNA-Ala [K14218]
  tRNA-Arg-1: tRNA-Arg [K14219]
  tRNA-Arg-2: tRNA-Arg [K14219]
  tRNA-Arg-3: tRNA-Arg [K14219]
  tRNA-Arg-4: tRNA-Arg [K14219]
  tRNA-Arg-5: tRNA-Arg [K14219]
  tRNA-Arg-6: tRNA-Arg [K14219]
  tRNA-Asn-1: tRNA-Asn [K14220]
  tRNA-Asn-2: tRNA-Asn [K14220]
  tRNA-Asn-3: tRNA-Asn [K14220]
  tRNA-Asp-1: tRNA-Asp [K14221]
  tRNA-Asp-2: tRNA-Asp [K14221]
  tRNA-Cys-1: tRNA-Cys [K14222]
  tRNA-Gln-1: tRNA-Gln [K14223]
  tRNA-Gln-2: tRNA-Gln [K14223]
  tRNA-Glu-1: tRNA-Glu [K14224]
  tRNA-Glu-2: tRNA-Glu [K14224]
  tRNA-Glu-3: tRNA-Glu [K14224]
  tRNA-Gly-1: tRNA-Gly [K14225]
  tRNA-Gly-2: tRNA-Gly [K14225]
  tRNA-Gly-3: tRNA-Gly [K14225]
  tRNA-His-1: tRNA-His [K14226]
  tRNA-Ile-1: tRNA-Ile [K14227]
  tRNA-Ile-2: tRNA-Ile [K14227]
  tRNA-Ile-3: tRNA-Ile [K14227]
  tRNA-Leu-1: tRNA-Leu [K14228]
  tRNA-Leu-2: tRNA-Leu [K14228]
  tRNA-Leu-3: tRNA-Leu [K14228]
  tRNA-Leu-4: tRNA-Leu [K14228]
  tRNA-Leu-5: tRNA-Leu [K14228]
  tRNA-Lys-1: tRNA-Lys [K14229]
  tRNA-Lys-2: tRNA-Lys [K14229]
  tRNA-Lys-3: tRNA-Lys [K14229]
  tRNA-Met-1: tRNA-Met [K14230]
  tRNA-Met-2: tRNA-Met [K14230]
  tRNA-Met-3: tRNA-Met [K14230]
  tRNA-Met-4: tRNA-Met [K14230]
  tRNA-Phe-1: tRNA-Phe [K14231]
  tRNA-Phe-2: tRNA-Phe [K14231]
  tRNA-Pro-1: tRNA-Pro [K14232]
  tRNA-Ser-1: tRNA-Ser [K14233]
  tRNA-Ser-2: tRNA-Ser [K14233]
  tRNA-Ser-3: tRNA-Ser [K14233]
  tRNA-Ser-4: tRNA-Ser [K14233]
  tRNA-Thr-1: tRNA-Thr [K14234]
  tRNA-Thr-2: tRNA-Thr [K14234]
  tRNA-Thr-3: tRNA-Thr [K14234]
  tRNA-Trp-1: tRNA-Trp [K14235]
  tRNA-Tyr-1: tRNA-Tyr [K14236]
  tRNA-Tyr-2: tRNA-Tyr [K14236]
  tRNA-Val-1: tRNA-Val [K14237]
  tRNA-Val-2: tRNA-Val [K14237]
  tRNA-Val-3: tRNA-Val [K14237]

The pathway described above: Aminoacyl-tRNA biosynthesis - Streptococcus pyogenes SSI-1 (serotype M3)
KEGG pathway sps00970
Class: Genetic Information Processing > Translation
